One subsystem of Thioalkalivibrio_SEED_model (Leosair/MetNet), a genome-scale metabolic model of an organism or community that the file does not name: 4 reactions and 5 genes.
The model file names no subsystems; reactions are grouped by the subsystem or pathway that their identifiers have in BiGG, VMH, KEGG or MetaCyc, so a group may be only a fragment of its pathway.

- NAD + S-(Hydroxymethyl)glutathione ⇌ NADH + H+ + S-Formylglutathione in the cytosol_0. S-(hydroxymethyl)glutathione dehydrogenase (EC 1.-.-.-, 1.1.1.284), encoded by fig.6666666.1085916.peg.53.
- D-arabino-6-Phospho-hex-3-ulose ⇌ D-fructose-6-phosphate in the cytosol_0. D arabino hex 3 ulose 6 phosphate isomerase (EC 5.3.1.27), encoded by fig.6666666.1085916.peg.258 or fig.6666666.1085916.peg.2657.
- ATP + D-fructose-6-phosphate ⇌ ADP + H+ + D-fructose-1,6-bisphosphate in the cytosol_0. ATP:D-fructose-6-phosphate 1-phosphotransferase (EC 2.7.1.11), encoded by fig.6666666.1085916.peg.1356.
- H2O + D-fructose-1,6-bisphosphate → Phosphate + D-fructose-6-phosphate in the cytosol_0. D-Fructose-1,6-bisphosphate 1-phosphohydrolase (EC 3.1.3.11), encoded by fig.6666666.1085916.peg.3582.

Genes: fig.6666666.1085916.peg.1356, fig.6666666.1085916.peg.53, fig.6666666.1085916.peg.3582, fig.6666666.1085916.peg.258, fig.6666666.1085916.peg.2657

Subsystem: Methane metabolism